One subsystem of KBase model GCF_000017565.1, a genome-scale metabolic model of Parvibaculum lavamentivorans DS-1: 28 reactions and 27 genes.
The model file names no subsystems; reactions are grouped by the subsystem or pathway that their identifiers have in BiGG, VMH, KEGG or MetaCyc, so a group may be only a fragment of its pathway.

- ATP + CMP + H+ ⇌ ADP + CDP in the cytosol. ATP:CMP phosphotransferase (EC 2.7.4.14, 2.7.4.25), encoded by PLAV_RS00785.
- CDP + trdrd → H2O + dCDP + trdox in the cytosol. 2'-Deoxycytidine diphosphate:oxidized-thioredoxin 2'-oxidoreductase (EC 1.17.4.1), encoded by PLAV_RS02565 or PLAV_RS02560.
- ATP + dCDP ⇌ ADP + dCTP in the cytosol. ATP:dCDP phosphotransferase (EC 2.7.4.6), encoded by PLAV_RS16940.
- H2O + H+ + dCTP → NH3 + dUTP in the cytosol. dCTP aminohydrolase (EC 3.5.4.13), encoded by PLAV_RS02085.
- ATP + dUDP ⇌ ADP + dUTP in the cytosol. ATP:dUDP phosphotransferase (EC 2.7.4.6), encoded by PLAV_RS16940.
- H2O + dUTP → PPi + 2 H+ + dUMP in the cytosol. dUTP nucleotidohydrolase (EC 3.6.1.19, 3.6.1.23), encoded by PLAV_RS18540.
- H2O + dUMP → Phosphate + Deoxyuridine in the cytosol. 2'-Deoxyuridine 5'-monophosphate phosphohydrolase (EC 3.1.3.5), encoded by PLAV_RS15415.
- 5-10-Methylenetetrahydrofolate + dUMP → dTMP + Dihydrofolate in the cytosol. 5,10-Methylenetetrahydrofolate:dUMP C-methyltransferase (EC 2.1.1.45), encoded by PLAV_RS12400.
- ATP + H+ + dTMP ⇌ ADP + dTDP in the cytosol. ATP:dTMP phosphotransferase (EC 2.7.4.12, 2.7.4.13, 2.7.4.9), encoded by PLAV_RS15820.
- ATP + dTDP ⇌ ADP + TTP in the cytosol. ATP:dTDP phosphotransferase (EC 2.7.4.6), encoded by PLAV_RS16940.
- ATP + H+ + dCMP ⇌ ADP + dCDP in the cytosol. ATP:dCMP phosphotransferase (EC 2.7.4.14, 2.7.4.25), encoded by PLAV_RS00785.
- NADPH + H+ + trdox ⇌ NADP + trdrd in the cytosol. NADPH:oxidized-thioredoxin oxidoreductase (EC 1.6.4.5, 1.8.1.9), encoded by PLAV_RS12775 and PLAV_RS11685.
- UDP + trdrd → H2O + dUDP + trdox in the cytosol. 2'-Deoxyuridine 5'-diphosphate:oxidized-thioredoxin 2'-oxidoreductase (EC 1.17.4.1), encoded by PLAV_RS02565 or PLAV_RS02560.
- ATP + CDP ⇌ ADP + CTP in the cytosol. ATP:CDP phosphotransferase (EC 2.7.4.6), encoded by PLAV_RS16940.
- ATP + NH3 + UTP ⇌ ADP + Phosphate + CTP + 2 H+ in the cytosol. UTP:ammonia ligase(ADP-forming) (EC 6.3.4.2), encoded by PLAV_RS16055.
- H2O + CTP + H+ → NH3 + UTP in the cytosol. CTP aminohydrolase (EC 3.5.4.13), encoded by PLAV_RS02085.
- H2O + ATP + L-Glutamine + UTP → ADP + Phosphate + L-Glutamate + CTP + 2 H+ in the cytosol. UTP:L-glutamine amido-ligase (ADP-forming) (EC 6.3.4.2), encoded by PLAV_RS16055.
- ATP + UDP ⇌ ADP + UTP in the cytosol. ATP:UDP phosphotransferase (EC 2.7.4.6), encoded by PLAV_RS16940.
- PRPP + Orotate → PPi + H+ + Orotidylic acid in the cytosol. Orotidine-5'-phosphate:diphosphate phospho-alpha-D-ribosyl-transferase (EC 2.4.2.10), encoded by PLAV_RS14570.
- H+ + Orotidylic acid → CO2 + UMP in the cytosol. orotidine-5'-phosphate carboxy-lyase (UMP-forming) (EC 4.1.1.23), encoded by PLAV_RS00760.
- ATP + H+ + UMP → ADP + UDP in the cytosol. ATP:UMP phosphotransferase (EC 2.7.4.14, 2.7.4.22, 2.7.4.4), no gene assigned.
- H2O + S-Dihydroorotate ⇌ H+ + N-Carbamoyl-L-aspartate in the cytosol. (S)-Dihydroorotate amidohydrolase (EC 3.5.2.3), encoded by PLAV_RS03815 and PLAV_RS14395.
- ITP + Cytidine ⇌ CMP + H+ + IDP in the cytosol. ITP:cytidine 5'-phosphotransferase (EC 2.7.1.48), encoded by PLAV_RS00785.
- Phosphate + Thymidine ⇌ Thymine + deoxyribose-1-phosphate in the cytosol. thymidine:phosphate deoxy-alpha-D-ribosyltransferase (EC 2.4.2.2, 2.4.2.4), encoded by PLAV_RS17575.
- Uracil + ribose-5-phosphate → H2O + Pseudouridine 5'-phosphate in the cytosol. uracil hydro-lyase (adding D-ribose 5-phosphate;pseudouridine-5'-phosphate-forming) (EC 3.2.-.-, 4.2.1.70), encoded by (PLAV_RS01355 and PLAV_RS03280 and PLAV_RS18410) or (PLAV_RS11105 and PLAV_RS14040 and PLAV_RS10950).
- H2O + UppppU → UTP + H+ + UMP in the cytosol. P1,P4-bis(5'-uridyl)-tetraphosphate uridylohydrolase (EC 3.6.1.17), encoded by PLAV_RS14225.
- H2O + 2 ATP + L-Glutamine + H2CO3 → 2 ADP + Phosphate + L-Glutamate + 2 H+ + Carbamoylphosphate in the cytosol. hydrogen-carbonate:L-glutamine amido-ligase (ADP-forming, carbamate-phosphorylating) (EC 6.3.5.5), encoded by PLAV_RS11730 and PLAV_RS11725.
- L-Aspartate + Carbamoylphosphate → Phosphate + H+ + N-Carbamoyl-L-aspartate in the cytosol. Carbamoyl-phosphate:L-aspartate carbamoyltransferase (EC 2.1.3.2), encoded by PLAV_RS14400.

Genes: PLAV_RS00785, PLAV_RS16940, PLAV_RS00760, PLAV_RS14570, PLAV_RS03815, PLAV_RS14395, PLAV_RS17575, PLAV_RS01355, PLAV_RS03280, PLAV_RS18410, PLAV_RS11105, PLAV_RS14040, PLAV_RS10950, PLAV_RS16055, PLAV_RS14400, PLAV_RS14225, PLAV_RS02085, PLAV_RS11730, PLAV_RS11725, PLAV_RS02565, PLAV_RS02560, PLAV_RS15415, PLAV_RS18540, PLAV_RS15820, PLAV_RS12775, PLAV_RS11685, PLAV_RS12400

Subsystem: Pyrimidine metabolism